Glycolysis / Gluconeogenesis in Bibersteinia trehalosi USDA-ARS-USMARC-192
Subsystem of KBase model GCF_000347595.1, a genome-scale metabolic model of Bibersteinia trehalosi USDA-ARS-USMARC-192. It holds 21 reactions and 20 genes.
The model file names no subsystems; reactions are grouped by the subsystem or pathway that their identifiers have in BiGG, VMH, KEGG or MetaCyc, so a group may be only a fragment of its pathway.

1. ATP:oxaloacetate carboxy-lyase (transphosphorylating;phosphoenolpyruvate-forming), EC 4.1.1.49
   ATP + Oxaloacetate -> ADP + CO2 + Phosphoenolpyruvate  (cytosol)
   Genes: WQG_RS05730
   KEGG R00341

2. ATP:pyruvate 2-O-phosphotransferase, EC 2.7.1.40
   ATP + Pyruvate <-> ADP + Phosphoenolpyruvate + H+  (cytosol)
   Genes: WQG_RS07600
   KEGG R00200

3. 2-phospho-D-glycerate hydro-lyase (phosphoenolpyruvate-forming), EC 4.2.1.11
   2-Phospho-D-glycerate <-> H2O + Phosphoenolpyruvate  (cytosol)
   Genes: WQG_RS07415
   KEGG R00658

4. Salicin 6-phosphate glucohydrolase, EC 3.2.1.86
   H2O + Salicin-6P -> beta-D-Glucose 6-phosphate + Saligenin  (cytosol)
   Genes: WQG_RS09405
   KEGG R05134

5. beta-D-Glucose 6-phosphate ketol-isomerase, EC 5.3.1.9
   beta-D-Glucose 6-phosphate <-> D-fructose-6-phosphate  (cytosol)
   Genes: WQG_RS08905
   KEGG R03321

6. alpha-D-Glucose 6-phosphate ketol-isomerase, EC 5.1.3.15, 5.3.1.9
   D-glucose-6-phosphate <-> beta-D-Glucose 6-phosphate  (cytosol)
   Genes: WQG_RS08905
   KEGG R02739

7. D-Glyceraldehyde-3-phosphate:NAD+ oxidoreductase(phosphorylating), EC 1.2.1.12, 1.2.1.59
   NAD + Phosphate + Glyceraldehyde3-phosphate <-> NADH + H+ + 1,3-Bisphospho-D-glycerate  (cytosol)
   Genes: WQG_RS06715
   KEGG R01061

8. ATP:3-phospho-D-glycerate 1-phosphotransferase, EC 2.7.2.3
   ATP + 3-Phosphoglycerate <-> ADP + 1,3-Bisphospho-D-glycerate  (cytosol)
   Genes: WQG_RS03825
   KEGG R01512

9. 3-Phospho-D-glyceroyl phosphate phosphohydrolase, EC 3.6.1.7
   H2O + 1,3-Bisphospho-D-glycerate -> Phosphate + H+ + 3-Phosphoglycerate  (cytosol)
   Genes: WQG_RS03315
   KEGG R01515

10. 2-Phospho-D-glycerate 2,3-phosphomutase, EC 5.4.2.1, 5.4.2.11, 5.4.2.12
   2-Phospho-D-glycerate <-> 3-Phosphoglycerate  (cytosol)
   Genes: WQG_RS04605
   KEGG R01518

11. (S)-Lactate:NAD+ oxidoreductase, EC 1.1.1.27
   NAD + L-Lactate <-> NADH + Pyruvate + H+  (cytosol)
   Genes: WQG_RS00255
   KEGG R00703

12. pyruvate:thiamin diphosphate acetaldehydetransferase (decarboxylating), EC 1.2.4.1, 2.2.1.6, 4.1.1.1
   Pyruvate + TPP + H+ -> CO2 + 2-Hydroxyethyl-ThPP  (cytosol)
   Genes: (WQG_RS06025 and WQG_RS06030) or WQG_RS05720
   KEGG R00014

13. 2-(alpha-Hydroxyethyl)thiamine diphosphate:lipoamide, EC 1.2.4.1
   Lipoamide + 2-Hydroxyethyl-ThPP <-> TPP + S-Acetyldihydrolipoamide  (cytosol)
   Genes: WQG_RS05720
   KEGG R03270

14. acetyl-CoA:enzyme N6-(dihydrolipoyl)lysine S-acetyltransferase, EC 2.3.1.12
   Acetyl-CoA + Dihydrolipoamide <-> CoA + S-Acetyldihydrolipoamide  (cytosol)
   Genes: WQG_RS05715
   KEGG R02569

15. D-glyceraldehyde-3-phosphate aldose-ketose-isomerase, EC 5.3.1.1
   Glyceraldehyde3-phosphate <-> Glycerone-phosphate  (cytosol)
   Genes: WQG_RS10190
   KEGG R01015

16. glycogen synthase (ADPGlc), EC 2.4.1.21
   ADPglucose + glycogen(n-1) <-> ADP + Glycogen  (cytosol)
   Genes: WQG_RS06185

17. Arbutin 6-phosphate glucohydrolase, EC 3.2.1.86
   H2O + Arbutin-6P -> Quinol + beta-D-Glucose 6-phosphate  (cytosol)
   Genes: WQG_RS09405
   KEGG R05133

18. Ethanol:NAD+ oxidoreductase, EC 1.1.1.1, 1.1.1.71
   NAD + Ethanol <-> NADH + H+ + Acetaldehyde  (cytosol)
   Genes: WQG_RS01185 and WQG_RS03070
   KEGG R00754

19. Acetaldehyde:NAD+ oxidoreductase, EC 1.2.1.3, 1.2.1.5
   H2O + NAD + Acetaldehyde -> NADH + Acetate + 2 H+  (cytosol)
   Genes: WQG_RS00535
   KEGG R00710

20. D-glucose 1-epimerase, EC 5.1.3.3
   D-Glucose <-> beta-D-Glucose  (cytosol)
   Genes: WQG_RS08160
   KEGG R01602

21. alpha-D-Glucose 1-phosphate 1,6-phosphomutase, EC 5.4.2.2, 5.4.2.5
   D-glucose-6-phosphate -> Glucose-1-phosphate  (cytosol)
   KEGG R08639

Genes: WQG_RS05730, WQG_RS05720, WQG_RS07600, WQG_RS09405, WQG_RS06715, WQG_RS00535, WQG_RS08905, WQG_RS00255, WQG_RS10190, WQG_RS06185, WQG_RS05715, WQG_RS03825, WQG_RS04605, WQG_RS03315, WQG_RS01185, WQG_RS03070, WQG_RS06025, WQG_RS06030, WQG_RS07415, WQG_RS08160